Cardiolipin Biosynthesis CL(i-16:0/i-16:0/a-17:0/i-21:0) (PW546412)

Organism: Mus musculus
Category: Metabolic
Propagated by homology from PW467275

Reactions among these elements:
1. Dihydroxyacetone phosphate + NADH => Glycerol 3-phosphate + NAD; enzyme: Glycerol-3-phosphate dehydrogenase [NAD(+)], cytoplasmic (Gpd1)

Proteins:
Glycerol-3-phosphate dehydrogenase [NAD(+)], cytoplasmic (Gpd1, P13707); Glycerol-3-phosphate dehydrogenase [NAD(+)], cytoplasmic (Gpd1, Q5DTS5); 1-Acyl-sn-glycerol-3-phosphate acyltransferase epsilon (Agpat5, Q9D1E8); 1-acyl-sn-glycerol-3-phosphate acyltransferase epsilon (Agpat5, Q8CGN6); Phosphatidate cytidylyltransferase 2 (Cds2, Q99L43); Phosphatidate cytidylyltransferase 2 (Cds2, Q6NSU1); CDP-diacylglycerol--glycerol-3-phosphate 3-phosphatidyltransferase, mitochondrial (Pgs1, Q8BHF7); CDP-diacylglycerol--glycerol-3-phosphate 3-phosphatidyltransferase, mitochondrial (Pgs1, Q8R4R7); Phosphatidylglycerophosphatase and protein-tyrosine phosphatase 1 (Ptpmt1, Q66GT5); Phosphatidylglycerophosphatase and protein-tyrosine phosphatase 1 (Ptpmt1, Q9D622); Glycerol-3-phosphate acyltransferase; Cardiolipin synthase

Genes in the diagram:
Gpam, Crls1

Metabolites:
CDP-DG(a-17:0/i-21:0); CDP-DG(i-16:0/i-16:0); Coenzyme A; Cytidine monophosphate; Cytidine triphosphate; Dihydroxyacetone phosphate; Glycerol 3-phosphate; Hydrogen Ion; Isohexadecanoyl-CoA; NAD; NADH; PG(16:0/16:0); Phosphate; Pyrophosphate; Water

Summary:
Cardiolipin (CL) is an important component of the inner mitochondrial membrane where it constitutes about 20% of the total lipid composition. It is essential for the optimal function of numerous enzymes that are involved in mitochondrial energy metabolism (Wikipedia). Cardiolipin biosynthesis occurs mainly in the mitochondria, but there also exists an alternative synthesis route for CDP-diacylglycerol that takes place in the endoplasmic reticulum. This second route may supplement this pathway. All membrane-localized enzymes are coloured dark green in the image. First, dihydroxyacetone phosphate (or glycerone phosphate) from glycolysis is used by the cytosolic enzyme glycerol-3-phosphate dehydrogenase [NAD(+)] to synthesize sn-glycerol 3-phosphate. Second, the mitochondrial outer membrane enzyme glycerol-3-phosphate acyltransferase esterifies an acyl-group to the sn-1 position of sn-glycerol 3-phosphate to form 1-acyl-sn-glycerol 3-phosphate (lysophosphatidic acid or LPA). Third, the enzyme 1-acyl-sn-glycerol-3-phosphate acyltransferase converts LPA into phosphatidic acid (PA or 1,2-diacyl-sn-glycerol 3-phosphate) by esterifying an acyl-group to the sn-2 position of the glycerol backbone. PA is then transferred to the inner mitochondrial membrane to continue cardiolipin synthesis. Fourth, magnesium-dependent phosphatidate cytidylyltransferase catalyzes the conversion of PA into CDP-diacylglycerol. Fifth, CDP-diacylglycerol--glycerol-3-phosphate 3-phosphatidyltransferase synthesizes phosphatidylglycerophosphate (PGP). Sixth, phosphatidylglycerophosphatase and protein-tyrosine phosphatase dephosphorylates PGP to form phosphatidylglycerol (PG). Last, cardiolipin synthase catalyzes the synthesis of cardiolipin by transferring a phosphatidyl group from a second CDP-diacylglycerol to PG. It requires a divalent metal cation cofactor.